# Cardiolipin Biosynthesis CL(13:0/15:0/16:0/i-22:0) (SMP0303914)

Organism: Mus musculus
Category: Metabolite Pathway / Metabolic

## Reactions among these elements
1. Dihydroxyacetone phosphate + NADH => Glycerol 3-phosphate + NAD; enzyme: Glycerol-3-phosphate dehydrogenase [NAD(+)], cytoplasmic (Gpd1)

## Proteins
Glycerol-3-phosphate dehydrogenase [NAD(+)], cytoplasmic (Gpd1, P13707); Glycerol-3-phosphate dehydrogenase [NAD(+)], cytoplasmic (Gpd1, Q5DTS5); 1-Acyl-sn-glycerol-3-phosphate acyltransferase epsilon (Agpat5, Q9D1E8); 1-acyl-sn-glycerol-3-phosphate acyltransferase epsilon (Agpat5, Q8CGN6); Phosphatidate cytidylyltransferase 2 (Cds2, Q99L43); Phosphatidate cytidylyltransferase 2 (Cds2, Q6NSU1); CDP-diacylglycerol--glycerol-3-phosphate 3-phosphatidyltransferase, mitochondrial (Pgs1, Q8BHF7); CDP-diacylglycerol--glycerol-3-phosphate 3-phosphatidyltransferase, mitochondrial (Pgs1, Q8R4R7); Phosphatidylglycerophosphatase and protein-tyrosine phosphatase 1 (Ptpmt1, Q66GT5); Phosphatidylglycerophosphatase and protein-tyrosine phosphatase 1 (Ptpmt1, Q9D622); Glycerol-3-phosphate acyltransferase; Cardiolipin synthase

## Genes in the diagram
Gpam, Crls1

## Metabolites
Coenzyme A; Cytidine monophosphate; Cytidine triphosphate; Dihydroxyacetone phosphate; Glycerol 3-phosphate; Hydrogen Ion; NAD; NADH; Pentadecanoyl-CoA; PG(16:0/16:0); Phosphate; Pyrophosphate; Tridecanoyl-CoA; Water

## Description
Cardiolipin (CL) is an important component of the inner mitochondrial membrane where it constitutes about 20% of the total lipid composition. It is essential for the optimal function of numerous enzymes that are involved in mitochondrial energy metabolism (Wikipedia). Cardiolipin biosynthesis occurs mainly in the mitochondria, but there also exists an alternative synthesis route for CDP-diacylglycerol that takes place in the endoplasmic reticulum. This second route may supplement this pathway. All membrane-localized enzymes are coloured dark green in the image. First, dihydroxyacetone phosphate (or glycerone phosphate) from glycolysis is used by the cytosolic enzyme glycerol-3-phosphate dehydrogenase [NAD(+)] to synthesize sn-glycerol 3-phosphate. Second, the mitochondrial outer membrane enzyme glycerol-3-phosphate acyltransferase esterifies an acyl-group to the sn-1 position of sn-glycerol 3-phosphate to form 1-acyl-sn-glycerol 3-phosphate (lysophosphatidic acid or LPA). Third, the enzyme 1-acyl-sn-glycerol-3-phosphate acyltransferase converts LPA into phosphatidic acid (PA or 1,2-diacyl-sn-glycerol 3-phosphate) by esterifying an acyl-group to the sn-2 position of the glycerol backbone. PA is then transferred to the inner mitochondrial membrane to continue cardiolipin synthesis. Fourth, magnesium-dependent phosphatidate cytidylyltransferase catalyzes the conversion of PA into CDP-diacylglycerol. Fifth, CDP-diacylglycerol--glycerol-3-phosphate 3-phosphatidyltransferase synthesizes phosphatidylglycerophosphate (PGP). Sixth, phosphatidylglycerophosphatase and protein-tyrosine phosphatase dephosphorylates PGP to form phosphatidylglycerol (PG). Last, cardiolipin synthase catalyzes the synthesis of cardiolipin by transferring a phosphatidyl group from a second CDP-diacylglycerol to PG. It requires a divalent metal cation cofactor.

## References
PMID 3027100, PMID 3755721, PMID 3015943, PMID 1721057, PMID 16682971, PMID 16141072